# Biosynthesis of various plant secondary metabolites - Listeria monocytogenes WSLC1042 (serotype 4b)
KEGG pathway lmox00999
Organism: Listeria monocytogenes WSLC1042 (serotype 4b) (Prokaryotes > Bacteria > Bacilli > Listeria)
Derived from the reference map by orthology, which does not show that the pathway is active here.
Class: Metabolism > Biosynthesis of other secondary metabolites

Reactions:
L-Methionine => S-Adenosyl-L-methionine. Orthophosphate + Diphosphate + S-Adenosyl-L-methionine <=> ATP + L-Methionine + H2O (R00177, EC 2.5.1.6). Catalysed by S-adenosylmethionine synthetase: AX24_05890.
cis-beta-D-Glucosyl-2-hydroxycinnamate => cis-2-Hydroxycinnamate. cis-beta-D-Glucosyl-2-hydroxycinnamate + H2O <=> cis-2-Hydroxycinnamate + D-Glucose (R04998, EC 3.2.1.21). Catalysed by beta-glucosidase: AX24_12085, AX24_06360; beta-glucosidase: AX24_14640.
3-Dehydroshikimate => 3,5-Dehydroshikimate. 3-Dehydroshikimate + NADP+ <=> 3,5-Dehydroshikimate + NADPH + H+ (R12885, EC 1.1.1.25). Catalysed by shikimate dehydrogenase: AX24_04945.
